AGORA2 Escherichia coli DEC11B: Vitamin B12 metabolism
Organism: Escherichia coli DEC11B
21 reactions and 14 genes.

1. adenosylcobinamide amidohydrolase (ADCOBASr), EC 3.5.1.90
   adenosyl-cobyric acid + 1-Aminopropan-2-ol <-> Adenosyl cobinamide + H2O  (cytosol)
   Genes: WP_001382105.1

2. Adenosyl cobinamide kinase (ADOCBIK), EC 2.7.1.156
   Adenosyl cobinamide + ATP -> Adenosyl cobinamide phosphate + ADP + H+  (cytosol)
   Genes: BD59_RS13310 or (WP_000951781.1 or BD59_RS00415)

3. Adenosyl cobinamide phosphate guanyltransferase (ACBIPGT), EC 2.7.1.156
   Adenosyl cobinamide phosphate + GTP + H+ -> Adenosine-GDP-cobinamide + Diphosphate  (cytosol)
   Genes: 868187.3.2390_35.peg

4. Adenosylcobalamin 5-phosphate synthase (ADOCBLS), EC 3.1.3.73
   Adenosine-GDP-cobinamide + N1-(alpha-D-ribosyl)-5,6-dimethylbenzimidazole -> Adenosylcobalamin + GMP + H+  (cytosol)
   Genes: 868187.3.2389_37.peg

5. cob(I)alamin adenosyltransferase (CBLAT), EC 2.5.1.17
   ATP + Cob(I)alamin + H+ <-> Adenosylcobalamin + triphosphate(5-)  (cytosol)

6. Cobinamide adenyltransferase (CBIAT), EC 2.5.1.17
   ATP + Cobinamide + H+ <-> Adenosyl cobinamide + triphosphate(5-)  (cytosol)
   Genes: BD59_RS17520

7. Adenosyl cobinamide kinase (GTP) (ADOCBIK2), EC 2.7.1.156
   Adenosyl cobinamide + GTP -> Adenosyl cobinamide phosphate + GDP + H+  (cytosol)
   Genes: BD59_RS13310 or (BD59_RS00415 or WP_000951781.1)

8. adenosylcobinamide-phosphate synthase (ADCPS1), EC 6.3.1.10
   adenosyl-cobyric acid + 1-Aminopropan-2-ol + ATP -> Adenosyl cobinamide + ADP + H+ + phosphate  (cytosol)
   Genes: 868187.3.1190.peg

9. adenosylcobinamide-phosphate synthase (ADCPS2), EC 6.3.1.10
   adenosyl-cobyric acid + D-1-Aminopropan-2-ol O-phosphate + ATP -> Adenosyl cobinamide phosphate + ADP + H+ + phosphate  (cytosol)
   Genes: 868187.3.1190.peg

10. precorrin-4 C11-methyltransferase (CPC4MT), EC 2.1.1.133
   S-Adenosyl-L-methionine + cobalt-precorrin 4 -> S-Adenosyl-L-homocysteine + cobalt-precorrin 5 + H+  (cytosol)

11. S adenosyl L methionine precorrin 1 C methyltransferase (P1CM)
   S-Adenosyl-L-methionine + Precorrin 1 <-> S-Adenosyl-L-homocysteine + dihydrosirohydrochlorin  (cytosol)
   Genes: BD59_RS06125

12. S adenosyl L methionine uroporphyrinogen III C methyltransferase (UPP3MT3)
   S-Adenosyl-L-methionine + Uroporphyrinogen III <-> S-Adenosyl-L-homocysteine + H+ + Precorrin 1  (cytosol)
   Genes: BD59_RS06125

13. sirohydrochlorin dehydrogenase (NAD) (SHCHD2), EC 1.3.1.76, 2.1.1.107
   dihydrosirohydrochlorin + NAD+ -> H+ + NADH + sirohydrochlorin  (cytosol)
   Genes: 868187.3.3932_1.peg or 868187.3.3932_1.peg

14. sirohydrochlorin ferrochelatase (SHCHF), EC 2.1.1.107, 1.3.1.76, 4.99.1.4
   Fe2+ + sirohydrochlorin -> 3 H+ + Siroheme  (cytosol)
   Genes: BD59_RS06125

15. precorrin-5 C1-methyltransferase (CPC5MT), EC 2.1.1.-
   S-Adenosyl-L-methionine + cobalt-precorrin 5 + H2O -> Acetaldehyde + S-Adenosyl-L-homocysteine + cobalt-precorrin 6 + H+  (cytosol)

16. Oxygen Independent coproporphyrinogen-III oxidase (CPPPGO2), EC 1.3.99.22
   2 S-Adenosyl-L-methionine + Coproporphyrinogen III -> 2 CO2 + 2 5-Deoxyadenosine + 2 L-methionine + Protoporphyrinogen IX  (cytosol)
   Genes: BD59_RS03610

17. protoporphyrinogen oxidase (anaerobic) (PPPGO3), EC 1.3.3.4
   3 Fumarate + Protoporphyrinogen IX -> Protoporphyrin + 3 Succinate  (cytosol)
   Genes: BD59_RS03690

18. cob(II)yrinic acid a,c-diamide reductase (CYRDAR), EC 1.16.8.1
   2 Cob(II)yrinate a,c diamide + NADH -> 2 Cob(I)yrinate a,c diamide + H+ + NAD+  (cytosol)

19. cob(I)yrinic acid a,c-diamide adenosyltransferase (CYRDAAT), EC 2.5.1.17
   ATP + Cob(I)yrinate a,c diamide + H+ -> Adenosyl cobyrinate diamide + triphosphate(5-)  (cytosol)
   Genes: 868187.3.1488_29.peg

20. L threonine kinase (LTHRK), EC 2.7.1.177
   ATP + L-threonine -> ADP + H+ + L-Threonine O-3-phosphate  (cytosol)

21. alpha-ribazole 5-phosphate phosphatase (RZ5PP), EC 3.1.3.-
   N1-(5-Phospho-alpha-D-ribosyl)-5,6-dimethylbenzimidazole + H2O -> phosphate + N1-(alpha-D-ribosyl)-5,6-dimethylbenzimidazole  (cytosol)
   Genes: BD59_RS21645